MYb416 (Mvgnu/glyclact): Pyrimidine catabolism
Organism: an organism or community that the file does not name
4 reactions and 2 genes.
The model file names no subsystems; reactions are grouped by the subsystem or pathway that their identifiers have in BiGG, VMH, KEGG or MetaCyc, so a group may be only a fragment of its pathway.

1. Dihydropyrimidinase (dihydrothymine), EC 3.5.2.2
   5,6-Dihydrothymine + H2O → 3-Ureidoisobutyrate + H+  (cytosol)

2. Beta-ureidopropionase (D-3-amino-isobutanoate forming)
   3-Ureidoisobutyrate + H2O + 2 H+ → D-3-Amino-isobutanoate + CO2 + Ammonium  (cytosol)
   Genes: DNICLGPH_02144

3. Dihydrouracil dehydrogenase (NADP), EC 1.3.1.2
   5,6-dihydrouracil + Nicotinamide adenine dinucleotide phosphate ⇌ H+ + Nicotinamide adenine dinucleotide phosphate - reduced + Uracil  (cytosol)
   Genes: DNICLGPH_01075

4. Dihydrothymin dehydrogenase (NADP), EC 1.3.1.2
   5,6-Dihydrothymine + Nicotinamide adenine dinucleotide phosphate ⇌ H+ + Nicotinamide adenine dinucleotide phosphate - reduced + Thymine  (cytosol)
   Genes: DNICLGPH_01075

Genes: DNICLGPH_02144, DNICLGPH_01075